PlantCoreMetabolism v1.3.0 (cropsinsilico/ODE_FBA_Photosynthesis2021): Calvin-Benson-Basshamcycle
Organism: an organism or community that the file does not name
18 reactions and 48 genes.

1. F16ALDOLASE-RXN:Fructose-bisphosphate aldolase, EC 4.1.2.13
   FRUCTOSE-16-DIPHOSPHATE ⇌ DIHYDROXY-ACETONE-PHOSPHATE + Glyceraldehyde3-phosphate  (plastid)
   Genes: Glyma.11G111100 or Glyma.04G008300 or Glyma.12G153000 or Glyma.12G037400

2. TRIOSEPISOMERIZATION-RXN:Triosephosphate isomerase, EC 5.3.1.1
   Glyceraldehyde3-phosphate ⇌ DIHYDROXY-ACETONE-PHOSPHATE  (plastid)
   Genes: Glyma.13G146200 or Glyma.03G185800 or Glyma.10G059500 or Glyma.19G186000

3. SEDOBISALDOL-RXN:NIL, EC 4.1.2.-
   DIHYDROXY-ACETONE-PHOSPHATE + ERYTHROSE-4P → D-SEDOHEPTULOSE-1-7-P2  (plastid)

4. SEDOHEPTULOSE-BISPHOSPHATASE-RXN:Sedoheptulose-bisphosphatase, EC 3.1.3.37
   D-SEDOHEPTULOSE-1-7-P2 + H2O → D-SEDOHEPTULOSE-7-P + Pi  (plastid)
   Genes: Glyma.11G227100 or Glyma.11G226900

5. 1TRANSKETO-RXN:Transketolase, EC 2.2.1.1
   Glyceraldehyde3-phosphate + D-SEDOHEPTULOSE-7-P ⇌ RIBOSE_5P + XYLULOSE-5-PHOSPHATE  (plastid)
   Genes: Glyma.10G293500 or Glyma.20G243500 or Glyma.11G118700

6. RIB5PISOM-RXN:Ribose 5-phosphate epimerase, EC 5.3.1.6
   RIBOSE_5P ⇌ RIBULOSE-5P  (plastid)
   Genes: Glyma.15G136200 or Glyma.08G214700 or Glyma.19G243800

7. RIBULP3EPIM-RXN:ribulose phosphate 3-epimerase, EC 5.1.3.1
   RIBULOSE-5P ⇌ XYLULOSE-5-PHOSPHATE  (plastid)
   Genes: Glyma.05G025300 or Glyma.17G101700

8. 2TRANSKETO-RXN:Transketolase, EC 2.2.1.1
   ERYTHROSE-4P + XYLULOSE-5-PHOSPHATE ⇌ Glyceraldehyde3-phosphate + FRUCTOSE-6P  (plastid)

9. PHOSPHORIBULOKINASE-RXN:Phosphoribulokinase, EC 2.7.1.19
   0.9 ATP + RIBULOSE-5P + 0.1 aATP → 0.9 H+ + 0.8 ADP + 0.2 aADP + D-RIBULOSE-15-P2  (plastid)
   Genes: Glyma.09G210900 or Glyma.01G010200

10. RIBULOSE-BISPHOSPHATE-CARBOXYLASE-RXN:Ribulose-bisphosphate carboxylase, EC 4.1.1.39
   CARBON-DIOXIDE + D-RIBULOSE-15-P2 + H2O → 2 3-Phosphoglycerate + 2 H+  (plastid)
   Genes: Glyma.13G046200 or Glyma.18G182300 or Glyma.14G089500 or Glyma.19G046600 or Glyma.19G046800 or Glyma.19G046900 or Glyma.18G296900 or Glyma.12G061600 or Glyma.13G097100 or Glyma.19G047000 or Glyma.18G182200 or Glyma.08G365300

11. PHOSGLYPHOS-RXN:Phosphoglycerate kinase, EC 2.7.2.3
   0.9 ATP + 0.1 H+ + 0.1 aATP + 3-Phosphoglycerate ⇌ 1,3-Bisphospho-D-glycerate + 0.8 ADP + 0.2 aADP  (plastid)

12. 1.2.1.13-RXN:Glyceraldehyde-3-phosphate dehydrogenase (NADP+) (phosphorylating)
   1,3-Bisphospho-D-glycerate + H+ + NADPH → NADP + Pi + Glyceraldehyde3-phosphate  (plastid)
   Genes: Glyma.01G051800 or Glyma.04G015900 or Glyma.12G161000 or Glyma.16G150200 or Glyma.02G068800

13. F16ALDOLASE-RXN:Fructose-bisphosphate aldolase, EC 4.1.2.13
   FRUCTOSE-16-DIPHOSPHATE ⇌ DIHYDROXY-ACETONE-PHOSPHATE + Glyceraldehyde3-phosphate  (cytoplasm)
   Genes: Glyma.07G103000

14. TRIOSEPISOMERIZATION-RXN:Triosephosphate isomerase, EC 5.3.1.1
   Glyceraldehyde3-phosphate ⇌ DIHYDROXY-ACETONE-PHOSPHATE  (cytoplasm)

15. RIBULP3EPIM-RXN:ribulose phosphate 3-epimerase, EC 5.1.3.1
   RIBULOSE-5P ⇌ XYLULOSE-5-PHOSPHATE  (cytoplasm)

16. F16BDEPHOS-RXN:Fructose-bisphosphatase, EC 3.1.3.11
   H2O + FRUCTOSE-16-DIPHOSPHATE + 0.3 H+ → 0.7 Pi + 0.3 aPi + FRUCTOSE-6P  (cytoplasm)
   Genes: Glyma.15G050100 or Glyma.08G182300 or Glyma.20G166400 or Glyma.10G225400

17. F16BDEPHOS-RXN:Fructose-bisphosphatase, EC 3.1.3.11
   H2O + FRUCTOSE-16-DIPHOSPHATE → Pi + FRUCTOSE-6P  (plastid)
   Genes: Glyma.07G182300 or Glyma.07G142700 or Glyma.18G193600 or Glyma.08G067500

18. PHOSGLYPHOS-RXN:Phosphoglycerate kinase, EC 2.7.2.3
   0.35 aATP + 0.15 H+ + 0.65 ATP + 3-Phosphoglycerate ⇌ 0.5 aADP + 0.5 ADP + 1,3-Bisphospho-D-glycerate  (cytoplasm)
   Genes: Glyma.13G045400 or Glyma.19G049700

Genes: Glyma.11G111100, Glyma.04G008300, Glyma.12G153000, Glyma.12G037400, Glyma.07G103000, Glyma.13G046200, Glyma.18G182300, Glyma.14G089500, Glyma.19G046600, Glyma.19G046800, Glyma.19G046900, Glyma.18G296900, Glyma.12G061600, Glyma.13G097100, Glyma.19G047000, Glyma.18G182200, Glyma.08G365300, Glyma.10G293500, Glyma.20G243500, Glyma.11G118700, Glyma.01G051800, Glyma.04G015900, Glyma.12G161000, Glyma.16G150200, Glyma.02G068800, Glyma.05G025300, Glyma.17G101700, Glyma.13G146200, Glyma.03G185800, Glyma.10G059500, Glyma.19G186000, Glyma.15G050100, Glyma.08G182300, Glyma.20G166400, Glyma.10G225400, Glyma.07G182300, Glyma.07G142700, Glyma.18G193600, Glyma.08G067500, Glyma.11G227100, Glyma.11G226900, Glyma.09G210900, Glyma.01G010200, Glyma.15G136200, Glyma.08G214700, Glyma.19G243800, Glyma.13G045400, Glyma.19G049700